Glycolysis/gluconeogenesis in Staphylococcus aureus subsp aureus IS 99
Subsystem of AGORA2 Staphylococcus aureus subsp aureus IS 99, a genome-scale metabolic model of Staphylococcus aureus subsp aureus IS 99, version 2.01. It holds 33 reactions and 32 genes.

1. 6-phospho-beta-glucosidase (6PHBG), EC 3.2.1.86
   H2O + Salicin 6-phosphate → 2-(Hydroxymethyl)phenol + D-Glucose 6-phosphate  (cytosol)
   Genes: IS99_RS06845

2. alpha-D-Glucose 6-phosphate ketol-isomerase (G6PI), EC 5.3.1.9
   D-Glucose 6-phosphate ⇌ beta-D-glucose 6-phosphate  (cytosol)
   Genes: IS99_RS16480

3. beta-D-Glucose 6-phosphate ketol-isomerase (G6PI3), EC 5.3.1.9
   beta-D-glucose 6-phosphate ⇌ D-Fructose 6-phosphate  (cytosol)
   Genes: IS99_RS16480

4. Phosphofructokinase (PFK), EC 2.7.1.11
   ATP + D-Fructose 6-phosphate → ADP + D-Fructose 1,6-bisphosphate + H+  (cytosol)
   Genes: 904780.3.2498_22.peg

5. Fructose-Bisphosphate Aldolase (FBA), EC 4.1.2.13
   D-Fructose 1,6-bisphosphate ⇌ Dihydroxyacetone phosphate + Glyceraldehyde 3-phosphate  (cytosol)
   Genes: 904780.3.1902_4.peg or 904780.3.38_5.peg

6. Triose-Phosphate Isomerase (TPI), EC 5.3.1.1
   Dihydroxyacetone phosphate ⇌ Glyceraldehyde 3-phosphate  (cytosol)
   Genes: 904780.3.160_45.peg

7. Glyceraldehyde-3-Phosphate Dehydrogenase (GAPD), EC 1.2.1.12, 1.2.1.59
   Glyceraldehyde 3-phosphate + NAD+ + phosphate ⇌ 3-Phospho-D-glyceroyl phosphate + H+ + NADH  (cytosol)

8. Acylphosphatase (ACYP), EC 3.6.1.7
   3-Phospho-D-glyceroyl phosphate + H2O → 3-Phospho-D-glycerate + H+ + phosphate  (cytosol)
   Genes: IS99_RS14845

9. Phosphoglycerate Kinase (PGK), EC 2.7.2.3
   3-Phospho-D-glycerate + ATP ⇌ 3-Phospho-D-glyceroyl phosphate + ADP  (cytosol)
   Genes: 904780.3.161_30.peg

10. D-Glyceraldehyde-3-phosphate:NADP+ oxidoreductase(phosphorylating) (GAPD_NADP), EC 1.2.1.13, 1.2.1.59
   Glyceraldehyde 3-phosphate + NADP+ + phosphate ⇌ 3-Phospho-D-glyceroyl phosphate + H+ + NADPH  (cytosol)
   Genes: 904780.3.1338_12.peg or 904780.3.2486_15.peg

11. Phosphoglycerate Mutase (PGM), EC 5.4.2.1, 5.4.2.11, 5.4.2.12
   D-Glycerate 2-phosphate ⇌ 3-Phospho-D-glycerate  (cytosol)
   Genes: 904780.3.159_34.peg or 904780.3.220_33.peg

12. Fructose-Bisphosphatase (FBP), EC 3.1.3.11
   D-Fructose 1,6-bisphosphate + H2O → D-Fructose 6-phosphate + phosphate  (cytosol)
   Genes: 904780.3.1811_9.peg

13. Glucose-6-Phosphate Isomerase (PGI), EC 5.3.1.9
   D-Glucose 6-phosphate ⇌ D-Fructose 6-phosphate  (cytosol)
   Genes: 904780.3.2358_27.peg

14. Phosphoglucomutase (PGMT), EC 5.4.2.2, 5.4.2.5, 5.4.2.8
   D-Glucose 1-phosphate ⇌ D-Glucose 6-phosphate  (cytosol)

15. Salicin 6 phosphate glucohydrolase (6PHBG2), EC 3.2.1.86
   H2O + Salicin 6-phosphate → 2-(Hydroxymethyl)phenol + beta-D-glucose 6-phosphate  (cytosol)
   Genes: IS99_RS06845

16. Arbutin 6-phosphate glucohydrolase (AB6PGH), EC 3.2.1.86
   Arbutin 6-phosphate + H2O → D-Glucose 6-phosphate + Hydroquinone  (cytosol)
   Genes: IS99_RS06845

17. Arbutin 6-phosphate glucohydrolase (AB6PGH2), EC 3.2.1.86
   Arbutin 6-phosphate + H2O → beta-D-glucose 6-phosphate + Hydroquinone  (cytosol)
   Genes: IS99_RS06845

18. alcohol dehydrogenase (ethanol) (ALCD2x), EC 1.1.1.1, 1.1.1.71
   Ethanol + NAD+ ⇌ Acetaldehyde + H+ + NADH  (cytosol)
   Genes: IS99_RS07440 or IS99_RS16830

19. Aldehyde Dehydrogenase (Acetaldehyde, NAD) (ALDD2x), EC 1.2.1.3, 1.2.1.5
   Acetaldehyde + H2O + NAD+ → Acetate + 2 H+ + NADH  (cytosol)
   Genes: IS99_RS11180

20. Acetyl Coenzyme A Synthetase (ACS), EC 6.2.1.1
   Acetate + ATP + CoA → Acetyl-CoA + AMP + Diphosphate  (cytosol)
   Genes: IS99_RS17455

21. pyruvate dehydrogenase (dihydrolipoamide) reversible (PDHbr), EC 2.3.1.12
   S-Acetyldihydrolipoamide + CoA ⇌ Acetyl-CoA + dihydrolipoamide  (cytosol)
   Genes: IS99_RS10040

22. pyruvate dehydrogenase (dihydrolipoamide dehydrogenase) (PDHc), EC 1.8.1.4
   dihydrolipoamide + NAD+ → H+ + lipoamide + NADH  (cytosol)
   Genes: IS99_RS08390 or IS99_RS10035 or IS99_RS16890

23. Thiamin diphosphate carboxylase (THMPPC)
   Acetaldehyde + Thiamine diphosphate ⇌ Hydroxy ethyl Thiamin diphosphate  (cytosol)
   Genes: IS99_RS07255

24. aldehyde dehydrogenase D glyceraldehyde NAD (ALDD8x)
   D-Glyceraldehyde + H2O + NAD+ → D-glycerate + 2 H+ + NADH  (cytosol)
   Genes: IS99_RS11180

25. 6-phospho-beta-glucosidase (BGLA1), EC 3.2.1.86
   6-Phospho-beta-D-glucosyl-(1,4)-D-glucose + H2O → D-Glucose 6-phosphate + D-glucose  (cytosol)
   Genes: IS99_RS06845

26. aldose 1-epimerase (glucose), reversible (GALM1r), EC 5.1.3.3
   beta D-glucose ⇌ D-glucose  (cytosol)
   Genes: IS99_RS12230

27. Hexokinase (D-Glucose:ATP) (HEX1), EC 2.7.1.1, 2.7.1.2
   ATP + D-glucose → ADP + D-Glucose 6-phosphate + H+  (cytosol)
   Genes: IS99_RS08530

28. Enolase (ENO), EC 4.2.1.11
   D-Glycerate 2-phosphate ⇌ H2O + Phosphoenolpyruvate  (cytosol)
   Genes: 904780.3.158_3.peg

29. Pyruvate Kinase (PYK), EC 2.7.1.40
   ADP + H+ + Phosphoenolpyruvate → ATP + Pyruvate  (cytosol)
   Genes: 904780.3.2497_36.peg

30. L-Lactate Dehydrogenase (LDH_L), EC 1.1.1.27
   L-lactate + NAD+ ⇌ H+ + NADH + Pyruvate  (cytosol)
   Genes: IS99_RS14120 or IS99_RS06980

31. fructose-1-phosphate kinase (FRUK), EC 2.7.1.56
   ATP + D-Fructose 1-phosphate → ADP + D-Fructose 1,6-bisphosphate + H+  (cytosol)
   Genes: IS99_RS11490 and IS99_RS15720

32. ATPD-glucose 6-phosphotransferase (HEXb), EC 2.7.1.1
   ATP + beta D-glucose → ADP + beta-D-glucose 6-phosphate + H+  (cytosol)
   Genes: IS99_RS08530

33. Phosphofructokinase (PFK_2), EC 2.7.1.11
   ATP + D-Tagatose 6-phosphate → ADP + H+ + D-Tagatose 1,6-biphosphate  (cytosol)
   Genes: (IS99_RS11490 and IS99_RS15720) or IS99_RS17260

Genes: IS99_RS06845, IS99_RS17455, IS99_RS14845, IS99_RS07440, IS99_RS16830, IS99_RS11180, 904780.3.158_3.peg, 904780.3.1902_4.peg, 904780.3.38_5.peg, 904780.3.1811_9.peg, IS99_RS11490, IS99_RS15720, IS99_RS16480, IS99_RS12230, 904780.3.1338_12.peg, 904780.3.2486_15.peg, IS99_RS08530, IS99_RS14120, IS99_RS06980, IS99_RS10040, IS99_RS08390, IS99_RS10035, IS99_RS16890, 904780.3.2498_22.peg, IS99_RS17260, 904780.3.2358_27.peg, 904780.3.161_30.peg, 904780.3.159_34.peg, 904780.3.220_33.peg, 904780.3.2497_36.peg, IS99_RS07255, 904780.3.160_45.peg